Arginine and proline metabolism in Enterococcus faecalis B1874
Subsystem of AGORA2 Enterococcus faecalis B1874, a genome-scale metabolic model of Enterococcus faecalis B1874, version 2.01. It holds 14 reactions and 18 genes.

1. 5-deoxyadenosine nuclosidase
   5-Deoxyadenosine + H2O → 5-deoxyribose + Adenine  (cytosol)

2. Adenosylmethionine Decarboxylase, EC 4.1.1.50
   S-Adenosyl-L-methionine + H+ → S-Adenosylmethioninamine + CO2  (cytosol)
   Rhea 15984; KEGG R00178; MetaNetX MNXR95455

3. Agmantine deiminase, EC 3.5.3.12
   agmatinium(2+) + H2O → N-Carbamoylputrescine + Ammonium  (cytosol)
   Genes: S9O_RS07710
   MetaNetX MNXR81576

4. Arginine deiminase, EC 3.5.3.6
   L-arginine + H2O → L-citrulline + Ammonium  (cytosol)
   Genes: S9O_RS04720
   MetaNetX MNXR81722

5. Carbamate kinase, EC 2.7.2.2
   ATP + CO2 + Ammonium ⇌ ADP + Carbamoyl phosphate + 2 H+  (cytosol)
   Genes: S9O_RS16160 or S9O_RS06160 or S9O_RS07715
   MetaNetX MNXR81878

6. L-Erythro-4-Hydroxyglutamate:2-Oxoglutarate Aminotransferase, EC 2.6.1.1
   2-Oxoglutarate + erythro-4-hydroxy-L-glutamate(1-) → 4-hydroxy-2-oxoglutarate(2-) + L-glutamate  (cytosol)
   Genes: S9O_RS15380 or S9O_RS08425 or S9O_RS04785
   MetaNetX MNXR33771

7. 2-dehydro-3-deoxy-phosphogluconate aldolase, EC 4.1.2.14
   4-hydroxy-2-oxoglutarate(2-) ⇌ glyoxylate + Pyruvate  (cytosol)
   Genes: (S9O_RS06335 or S9O_RS19120 or S9O_RS15120) and (S9O_RS19120 or S9O_RS06335 or S9O_RS15120)
   MetaNetX MNXR1487

8. glutamate 5-kinase, EC 2.7.2.11
   ATP + L-glutamate → ADP + L-Glutamate 5-phosphate  (cytosol)
   Genes: 1157353.3.80.peg
   MetaNetX MNXR32778

9. Glutamate-5-semialdehyde dehydrogenase, reversible, EC 1.2.1.41
   L-Glutamate 5-phosphate + H+ + NADPH ⇌ L-Glutamate 5-semialdehyde + NADP+ + phosphate  (cytosol)
   Genes: 1157353.3.79.peg
   MetaNetX MNXR2454

10. ornithine transacetylase, EC 2.3.1.35
   N(2)-acetyl-L-ornithine + L-glutamate ⇌ N-acetyl-L-glutamate(2-) + Ornithine  (cytosol)
   Genes: 1157353.3.2367_17.peg or 1157353.3.2988_17.peg
   MetaNetX MNXR32051

11. ornithine transaminase, EC 2.6.1.13
   2-Oxoglutarate + Ornithine → L-Glutamate 5-semialdehyde + L-glutamate  (cytosol)
   MetaNetX MNXR32050

12. methylthioadenosine nucleosidase, EC 3.2.2.16
   5-Methylthioadenosine + H2O → 5-Methylthio-D-ribose + Adenine  (cytosol)
   Genes: S9O_RS16710 and S9O_RS16710
   MetaNetX MNXR3638

13. L-ProlineNADP+ 5-oxidoreductase, EC 1.5.1.2
   NADP+ + L-proline ⇌ 1-Pyrroline-5-carboxylate + 2 H+ + NADPH  (cytosol)
   Genes: S9O_RS08765 or S9O_RS15610
   MetaNetX MNXR7299

14. L-ProlineNAD+ 5-Oxidoreductase, EC 1.5.1.2, 1.5.99.8
   NAD+ + L-proline → 1-Pyrroline-5-carboxylate + 2 H+ + NADH  (cytosol)
   Genes: S9O_RS08765 or S9O_RS15610
   Rhea 14108; KEGG R01248; MetaNetX MNXR102303